pyruvate fermentation to propanoate I in Escherichia coli
Subsystem of Escherichia coli (bioasp/precursor), a genome-scale metabolic model of Escherichia coli. It holds 3 reactions.
The model file names no subsystems; reactions are grouped by the subsystem or pathway that their identifiers have in BiGG, VMH, KEGG or MetaCyc, so a group may be only a fragment of its pathway.

- succinate + propanoyl-CoA => succinyl-CoA + propionate in the NA. Propanoyl-CoA: succinate CoA-transferase, no gene assigned.
- (R)-methylmalonyl-CoA <=> succinyl-CoA in the NA. methylmalonyl-CoA mutase, no gene assigned.
- (S)-methylmalonyl-CoA + (R)-methylmalonyl-CoA => (S)-methylmalonyl-CoA + (R)-methylmalonyl-CoA in the NA. methylmalonyl-CoA epimerase, no gene assigned.